Alternate Carbon Metabolism in an organism or community that the file does not name
Subsystem of NP_bin_11_pep (JianfengLiu1/Biohydrogen_GEMs_iMeta), a genome-scale metabolic model of an organism or community that the file does not name. It holds 20 reactions and 15 genes.
The model file names no subsystems; reactions are grouped by the subsystem or pathway that their identifiers have in BiGG, VMH, KEGG or MetaCyc, so a group may be only a fragment of its pathway.

1. Alcohol dehydrogenase (glycerol) (ALCD19), EC 1.1.1.21, 1.1.1.72
   D-Glyceraldehyde + H+ + Nicotinamide adenine dinucleotide - reduced ⇌ Glycerol + Nicotinamide adenine dinucleotide  (cytosol)
   Genes: NP_bin_11_GM000502

2. L-arabinose isomerase (ARAI), EC 5.3.1.4, 5.3.1.5
   L-Arabinose ⇌ L-Ribulose  (cytosol)

3. L-ribulokinase (L-ribulose) (RBK_L1), EC 2.7.1.16
   ATP + L-Ribulose → ADP + H+ + L-Ribulose 5-phosphate  (cytosol)
   Genes: NP_bin_11_GM000210

4. L-ribulose-phosphate 4-epimerase (RBP4E), EC 5.1.3.4
   L-Ribulose 5-phosphate ⇌ D-Xylulose 5-phosphate  (cytosol)
   Genes: NP_bin_11_GM000604

5. Arginine deiminase (ARGDr), EC 3.5.3.6
   L-Arginine + H2O → L-Citrulline + Ammonium  (cytosol)
   Genes: NP_bin_11_GM000015

6. 3,5-cyclic-nucleotide phosphodiesterase (CDGUNPD)
   Cyclic diguanosine monophosphate + H2O → 5-Phosphoguanylyl(3->5)guanosine + H+  (cytosol)
   Genes: NP_bin_11_GM000298

7. Glucosamine-6-phosphate deaminase (G6PDA), EC 3.5.99.6
   D-Glucosamine 6-phosphate + H2O → D-Fructose 6-phosphate + Ammonium  (cytosol)
   Genes: NP_bin_11_GM000146

8. Glycolate oxidase (GLYCTO3)
   Glycolate + Menaquinone 8 → Glyoxylate + Menaquinol 8  (cytosol)

9. 2-Oxobutanoate formate lyase (OBTFL), EC 2.3.1.54
   2-Oxobutanoate + Coenzyme A → Formate + Propanoyl-CoA  (cytosol)

10. Phosphate acetyltransferase (PTA2), EC 2.3.1.222, 2.3.1.8
   Phosphate + Propanoyl-CoA → Coenzyme A + Propanoyl phosphate  (cytosol)
   Genes: NP_bin_11_GM000138

11. Propionate kinase (PPAKr), EC 2.7.2.15
   ADP + Propanoyl phosphate ⇌ ATP + Propionate (n-C3:0)  (cytosol)
   Genes: NP_bin_11_GM000009

12. Phosphofructokinase (PFK_2), EC 2.7.1.11, 2.7.1.144, 2.7.1.56
   ATP + D-Tagatose 6-phosphate → ADP + H+ + D-Tagatose 1,6-biphosphate  (cytosol)
   Genes: NP_bin_11_GM000043

13. Tagatose-bisphosphate aldolase (TGBPA), EC 4.1.2.40
   D-Tagatose 1,6-biphosphate ⇌ Dihydroxyacetone phosphate + Glyceraldehyde 3-phosphate  (cytosol)

14. Phosphomannomutase (PMANM), EC 5.4.2.8
   D-Mannose 1-phosphate ⇌ D-Mannose 6-phosphate  (cytosol)
   Genes: NP_bin_11_GM000464

15. Phosphopentomutase (PPM), EC 5.4.2.2, 5.4.2.7
   Alpha-D-Ribose 1-phosphate ⇌ Alpha-D-Ribose 5-phosphate  (cytosol)
   Genes: NP_bin_11_GM000523

16. Phosphopentomutase 2 (deoxyribose) (PPM2), EC 5.4.2.7
   2-Deoxy-D-ribose 1-phosphate ⇌ 2-Deoxy-D-ribose 5-phosphate  (cytosol)
   Genes: NP_bin_11_GM000523

17. UDPglucose 4-epimerase (UDPG4E), EC 5.1.3.2
   UDPglucose ⇌ UDPgalactose  (cytosol)
   Genes: NP_bin_11_GM000056 or NP_bin_11_GM000194

18. Xylose isomerase (XYLI1), EC 5.3.1.5
   D-Xylose ⇌ D-Xylulose  (cytosol)
   Genes: NP_bin_11_GM000033

19. Xylulokinase (XYLK), EC 2.7.1.17
   ATP + D-Xylulose → ADP + H+ + D-Xylulose 5-phosphate  (cytosol)
   Genes: NP_bin_11_GM000597

20. Xylose isomerase (XYLI2), EC 5.3.1.5
   D-Glucose ⇌ D-Fructose  (cytosol)
   Genes: NP_bin_11_GM000033